output_pathwaytools_sf301 (PaulineGHG/aucomana): heme b biosynthesis II (oxygen-independent)
Organism: an organism or community that the file does not name
3 reactions and 3 genes.

1. ferrochelatase (PROTOHEMEFERROCHELAT-RXN)
   protoheme + 2 H+ <-> protoporphyrin IX + Fe2+  (cytosol)
   Genes: SF0420

2. uroporphyrinogen decarboxylase (UROGENDECARBOX-RXN)
   uroporphyrinogen-III + 4 H+ -> coproporphyrinogen III + 4 CO2  (cytosol)
   Genes: SF4069

3. O2-independent coproporphyrinogen III oxidase (HEMN-RXN)
   2 S-adenosyl-L-methionine + coproporphyrinogen III -> protoporphyrinogen IX + 2 CO2 + 2 L-methionine + 2 5'-deoxyadenosine  (cytosol)
   Genes: SF3937

Genes: SF3937, SF0420, SF4069